Phospholipid Biosynthesis (SMP0463011)

Organism: Aeromonas jandaei Riv2
Category: Metabolite Pathway / Metabolic
Propagated by homology from SMP0001017

Description
Phospholipids are membrane components in E. coli. The major phospholipids of E. coli are phosphatidylethanolamine, phosphatidylglycerol, and cardiolipin. All phospholipids contain sn-glycerol-3-phosphate esterified with fatty acids at the sn-1 and sn-2 positions. The reaction starts from a glycerone phosphate (dihydroxyacetone phosphate) produced in glycolysis. The glycerone phosphate is transformed into an sn-glycerol 3-phosphate (glycerol 3 phosphate) by NADPH-driven glycerol-3-phosphate dehydrogenase. sn-Glycerol 3-phosphate is transformed to a 1-acyl-sn-glycerol 3-phosphate (lysophosphatidic acid). This can be achieved by an sn-glycerol-3-phosphate acyltransferase that interacts either with a long-chain acyl-CoA or with an acyl-[acp]. The 1-acyl-sn-glycerol 3-phosphate is transformed into a 1,2-diacyl-sn-glycerol 3-phosphate (phosphatidic acid) through a 1-acylglycerol-3-phosphate O-acyltransferase. This compound is then converted into a CPD-diacylglycerol through a CTP phosphatidate cytididyltransferase. CPD-diacylglycerol can be transformed either into an L-1-phosphatidylserine or an L-1-phosphatidylglycerol-phosphate through a phosphatidylserine synthase or a phosphatidylglycerophosphate synthase, respectively. The L-1-phosphatidylserine transforms into L-1-phosphatidylethanolamine through a phosphatidylserine decarboxylase. On the other hand, L-1-phosphatidylglycerol-phosphate gets transformed into an L-1-phosphatidyl-glycerol through a phosphatidylglycerophosphatase. These 2 products combine to produce a cardiolipin and an ethanolamine. The L-1 phosphatidyl-glycerol can also interact with cardiolipin synthase resulting in a glycerol and a cardiolipin.